Anaplerotic Reactions in Centipeda periodontii DSM 2778
Subsystem of EMBL GEMs Centipeda periodontii DSM 2778, a genome-scale metabolic model of Centipeda periodontii DSM 2778. It holds 5 reactions and 6 genes.
The model file names no subsystems; reactions are grouped by the subsystem or pathway that their identifiers have in BiGG, VMH, KEGG or MetaCyc, so a group may be only a fragment of its pathway.

reaction | equation | compartment | EC | gene rule | PMID
ME1: Malic enzyme (NAD) | L-Malate + NAD+ -> CO2 + NADH + Pyruvate | cytosol | 1.1.1.39 | WP_006305201.1 or WP_040394321.1 | -
ME2: Malic enzyme (NADP) | L-Malate + NADP+ -> CO2 + NADPH + Pyruvate | cytosol | 1.1.1.40 | WP_040394321.1 | -
PPA: Inorganic diphosphatase | H2O + Diphosphate -> H+ + 2 Phosphate | cytosol | 3.6.1.1 | WP_006305251.1 or WP_006306502.1 or WP_040395531.1 | -
PPA2: Inorganic triphosphatase | H2O + Inorganic triphosphate -> H+ + Phosphate + Diphosphate | cytosol | 3.6.1.25 | WP_006305251.1 or WP_040395531.1 | -
PPCK: Phosphoenolpyruvate carboxykinase | ATP + Oxaloacetate -> ADP + CO2 + Phosphoenolpyruvate | cytosol | 4.1.1.49 | WP_040394526.1 | -